Cardiolipin Biosynthesis CL(10:0/18:0/21:0/24:0) (SMP0178652)

Organism: Homo sapiens
Category: Metabolic

Description:
Cardiolipin (CL) is an important component of the inner mitochondrial membrane where it constitutes about 20% of the total lipid composition. It is essential for the optimal function of numerous enzymes that are involved in mitochondrial energy metabolism (Wikipedia). Cardiolipin biosynthesis occurs mainly in the mitochondria, but there also exists an alternative synthesis route for CDP-diacylglycerol that takes place in the endoplasmic reticulum. This second route may supplement this pathway. All membrane-localized enzymes are coloured dark green in the image. First, dihydroxyacetone phosphate (or glycerone phosphate) from glycolysis is used by the cytosolic enzyme glycerol-3-phosphate dehydrogenase [NAD(+)] to synthesize sn-glycerol 3-phosphate. Second, the mitochondrial outer membrane enzyme glycerol-3-phosphate acyltransferase esterifies an acyl-group to the sn-1 position of sn-glycerol 3-phosphate to form 1-acyl-sn-glycerol 3-phosphate (lysophosphatidic acid or LPA). Third, the enzyme 1-acyl-sn-glycerol-3-phosphate acyltransferase converts LPA into phosphatidic acid (PA or 1,2-diacyl-sn-glycerol 3-phosphate) by esterifying an acyl-group to the sn-2 position of the glycerol backbone. PA is then transferred to the inner mitochondrial membrane to continue cardiolipin synthesis. Fourth, magnesium-dependent phosphatidate cytidylyltransferase catalyzes the conversion of PA into CDP-diacylglycerol. Fifth, CDP-diacylglycerol--glycerol-3-phosphate 3-phosphatidyltransferase synthesizes phosphatidylglycerophosphate (PGP). Sixth, phosphatidylglycerophosphatase and protein-tyrosine phosphatase dephosphorylates PGP to form phosphatidylglycerol (PG). Last, cardiolipin synthase catalyzes the synthesis of cardiolipin by transferring a phosphatidyl group from a second CDP-diacylglycerol to PG. It requires a divalent metal cation cofactor.

References:
PMID 16678169, PMID 21173190, PMID 22409430, PMID 16460752, PMID 24549054, PMID 7772607, PMID 14702039, PMID 17974005